AGORA2 Streptococcus oralis Uo5: Thiamine metabolism
Organism: Streptococcus oralis Uo5
10 reactions and 10 genes.

reaction | equation | compartment | EC | gene rule | PMID
THII: tRNA uracil 4-sulfurtransferase | Adenylyl-[ThiS protein] + S-sulfanylcysteine-[IscS protein] + NADPH ⇌ AMP + HS-[IscS protein] + NADP+ + Thiocarboxy-[ThiS protein] | cytosol | - | 927666.3.1198_21.peg | -
THZPSN: thiazole phosphate synthesis | ATP + L-cysteine + 1-deoxy-D-xylulose 5-phosphate + L-tyrosine → 4-Hydroxy-benzyl alcohol + 4-Methyl-5-(2-phosphoethyl)-thiazole + L-alanine + AMP + CO2 + H2O + H+ + Diphosphate | cytosol | - | unknown genes and g.3717.peg.1539 and unknown gene | -
TMPPP: thiamine-phosphate diphosphorylase | 2-Methyl-4-amino-5-hydroxymethylpyrimidine diphosphate + 4-Methyl-5-(2-phosphoethyl)-thiazole + H+ → Diphosphate + Thiamin monophosphate | cytosol | 2.5.1.3 | 927666.3.peg.1289 | -
TMPK: thiamine-phosphate kinase | ATP + Thiamin monophosphate → ADP + Thiamine diphosphate | cytosol | 2.7.4.16 | g.3717.peg.383 | -
TMPPP_1: Thiamine-phosphate diphosphorylase | 2-Methyl-4-amino-5-hydroxymethylpyrimidine diphosphate + 4-Methyl-5-[2-(phosphonooxy)ethyl]-1,3-thiazole-2-carboxylate + 2 H+ ⇌ CO2 + Diphosphate + Thiamin monophosphate | cytosol | - | 927666.3.1289_5.peg | -
TMDPK: Thiamin Pyrophosphokinase (Ec 2.7.6.2) | ATP + Thiamin → AMP + H+ + Thiamine diphosphate | cytosol | 2.7.6.2 | g.3717.peg.875 | -
TMN: thiaminase | H2O + Thiamin → 4-Amino-5-hydroxymethyl-2-methylpyrimidine + 4-Methyl-5-(2-hydroxyethyl)-thiazole + H+ | cytosol | 3.5.99.2 | g.3717.peg.1494 | -
HMPK1: hydroxymethylpyrimidine kinase (ATP) | 4-Amino-5-hydroxymethyl-2-methylpyrimidine + ATP → 4-Amino-2-methyl-5-phosphomethylpyrimidine + ADP + H+ | cytosol | 2.7.1.49 | 927666.3.peg.1288 | -
PMPK: phosphomethylpyrimidine kinase | 4-Amino-2-methyl-5-phosphomethylpyrimidine + ATP → 2-Methyl-4-amino-5-hydroxymethylpyrimidine diphosphate + ADP | cytosol | 2.7.4.7 | 927666.3.1288_18.peg | -
HETZK: hydroxyethylthiazole kinase | 4-Methyl-5-(2-hydroxyethyl)-thiazole + ATP → 4-Methyl-5-(2-phosphoethyl)-thiazole + ADP + H+ | cytosol | 2.7.1.50 | g.3717.peg.179 | -